Arginine and proline metabolism in Escherichia coli (genome 562.54940)
Subsystem of BiGGr 562_54940, a genome-scale metabolic model of Escherichia coli (genome 562.54940). It holds 38 reactions and 40 genes.
The model file names no subsystems; reactions are grouped by the subsystem or pathway that their identifiers have in BiGG, VMH, KEGG or MetaCyc, so a group may be only a fragment of its pathway.

1. acetylornithine deacetylase (ACODA), EC 3.5.1.14, 3.5.1.16
   N(2)-acetyl-L-ornithine + H2O -> acetate + L-ornithinium(1+)  (cytosol)
   Genes: FKEICJCK_03933

2. ornithine carbamoyltransferase (OCBT2i)
   carbamoyl phosphate(2-) + L-ornithinium(1+) <-> L-citrulline + hydron + phosphate  (cytosol)
   Genes: FKEICJCK_04235 or FKEICJCK_00273

3. argininosuccinate synthase (ARGSS), EC 6.3.4.5
   L-aspartate(1-) + ATP(4-) + L-citrulline -> adenosine 5'-monophosphate(2-) + (N(omega)-L-arginino)succinate(1-) + hydron + diphosphate(3-)  (cytosol)
   Genes: FKEICJCK_03142

4. argininosuccinate lyase (ARGSL), EC 4.3.2.1
   (N(omega)-L-arginino)succinate(1-) <-> L-argininium(1+) + fumarate(2-)  (cytosol)
   Genes: FKEICJCK_03936

5. arginine decarboxylase (ARGDC), EC 4.1.1.19
   L-argininium(1+) + hydron -> agmatinium(2+) + CO2  (cytosol)
   Genes: FKEICJCK_04100

6. agmatinase (AGMT), EC 3.5.3.11
   agmatinium(2+) + H2O -> 1,4-butanediammonium + carbamimidic acid  (cytosol)
   Genes: FKEICJCK_02917

7. Putrescine Transaminase (PTRCTA), EC 2.6.1.29, 2.6.1.82
   2-oxoglutarate(2-) + 1,4-butanediammonium -> 4-ammoniobutanal + L-glutamate(1-)  (cytosol)
   Genes: FKEICJCK_03048

8. Aminobutyraldehyde dehydrogenase (ABUTD), EC 1.2.1.-, 1.2.1.19, 1.2.1.3
   4-ammoniobutanal + H2O + NAD(1-) -> gamma-aminobutyric acid + 2 hydron + NADH(2-)  (cytosol)
   Genes: FKEICJCK_01423

9. 4-aminobutyrate transaminase (ABTA), EC 2.6.1.19
   gamma-aminobutyric acid + 2-oxoglutarate(2-) -> L-glutamate(1-) + 4-oxobutanoate  (cytosol)
   Genes: FKEICJCK_02641 or FKEICJCK_01280

10. acetylornithine transaminase (ACOTA), EC 2.6.1.11
   N(2)-acetyl-L-ornithine + 2-oxoglutarate(2-) <-> 2-acetamido-5-oxopentanoate + L-glutamate(1-)  (cytosol)
   Genes: FKEICJCK_01730 or FKEICJCK_03331 or FKEICJCK_02641 or FKEICJCK_01280

11. N-acetyl-g-glutamyl-phosphate reductase (AGPR), EC 1.2.1.38
   2-acetamido-5-oxopentanoate + NADP(3-) + phosphate <-> N-acetyl-L-gamma-glutamyl phosphate(3-) + hydron + NADPH(4-)  (cytosol)
   Genes: FKEICJCK_03934

12. glutamate-5-semialdehyde dehydrogenase (G5SD), EC 1.2.1.41
   L-gamma-glutamyl phosphate(2-) + hydron + NADPH(4-) -> L-glutamic 5-semialdehyde zwitterion + NADP(3-) + phosphate  (cytosol)
   Genes: FKEICJCK_00239

13. L-glutamate 5-semialdehyde dehydratase (spontaneous) (G5SADs)
   L-glutamic 5-semialdehyde zwitterion -> (S)-1-pyrroline-5-carboxylate + H2O + hydron  (cytosol)
   Genes: none (spontaneous)

14. adenosylmethionine decarboxylase (ADMDC), EC 4.1.1.50
   (S)-S-adenosyl-L-methionine + hydron -> S-adenosylmethioninaminium + CO2  (cytosol)
   Genes: FKEICJCK_00113

15. spermidine synthase (SPMS), EC 2.5.1.16
   S-adenosylmethioninaminium + 1,4-butanediammonium -> 5'-S-methyl-5'-thioadenosine + hydron + spermidine(3+)  (cytosol)
   Genes: FKEICJCK_00114

16. methylthioadenosine nucleosidase (MTAN), EC 3.2.2.16, 3.2.2.9
   5'-S-methyl-5'-thioadenosine + H2O -> S-methyl-5-thio-D-ribofuranose + adenine  (cytosol)
   Genes: FKEICJCK_00152

17. pyrroline-5-carboxylate reductase (P5CR), EC 1.5.1.2
   (S)-1-pyrroline-5-carboxylate + 2 hydron + NADPH(4-) -> NADP(3-) + L-proline  (cytosol)
   Genes: FKEICJCK_00361

18. succinate-semialdehyde dehydrogenase (NADP) (SSALy), EC 1.2.1.16, 1.2.1.79
   H2O + NADP(3-) + 4-oxobutanoate -> 2 hydron + NADPH(4-) + succinate(2-)  (cytosol)
   Genes: FKEICJCK_01503 or FKEICJCK_02640

19. Succinylarginine dihydrolase (SADH), EC 3.5.3.23
   2 H2O + 2 hydron + N(2)-(3-carboxylatopropionyl)-L-arginine(1-) -> CO2 + 2 ammonium + N(2)-succinyl-L-ornithinate(1-)  (cytosol)
   Genes: FKEICJCK_01727

20. Succinylornithine transaminase (SOTA), EC 2.6.1.81
   2-oxoglutarate(2-) + N(2)-succinyl-L-ornithinate(1-) -> L-glutamate(1-) + N-succinyl-L-glutamic 5-semialdehyde(2-)  (cytosol)
   Genes: FKEICJCK_01730

21. glutamate 5-kinase (GLU5K), EC 2.7.2.11
   ATP(4-) + L-glutamate(1-) -> ADP(3-) + L-gamma-glutamyl phosphate(2-)  (cytosol)
   Genes: FKEICJCK_00238

22. N-acetylglutamate synthase (ACGS), EC 2.3.1.1
   acetyl-CoA(4-) + L-glutamate(1-) -> N-acetyl-L-glutamate(2-) + coenzyme A(4-) + hydron  (cytosol)
   Genes: FKEICJCK_02799

23. acetylglutamate kinase (ACGK), EC 2.7.2.8
   N-acetyl-L-glutamate(2-) + ATP(4-) -> N-acetyl-L-gamma-glutamyl phosphate(3-) + ADP(3-)  (cytosol)
   Genes: FKEICJCK_03935

24. Ornithine Decarboxylase (ORNDC), EC 4.1.1.17
   hydron + L-ornithinium(1+) -> CO2 + 1,4-butanediammonium  (cytosol)
   Genes: FKEICJCK_02943 or FKEICJCK_00665

25. Succinylglutamic semialdehyde dehydrogenase (SGSAD), EC 1.2.1.71
   H2O + NAD(1-) + N-succinyl-L-glutamic 5-semialdehyde(2-) -> 2 hydron + NADH(2-) + N-(3-carboxylatopropanoyl)-L-glutamate(3-)  (cytosol)
   Genes: FKEICJCK_01728

26. Succinylglutamate desuccinylase (SGDS), EC 3.5.1.96
   H2O + N-(3-carboxylatopropanoyl)-L-glutamate(3-) -> L-glutamate(1-) + succinate(2-)  (cytosol)
   Genes: FKEICJCK_01726

27. Proline dehydrogenase (q8) (PROD3)
   L-proline + ubiquinone-8 -> (S)-1-pyrroline-5-carboxylate + hydron + ubiquinol-8  (cytosol)
   Genes: FKEICJCK_00989

28. 1-pyrroline-5-carboxylate dehydrogenase (P5CD), EC 1.2.1.88, 1.5.1.12
   (S)-1-pyrroline-5-carboxylate + 2 H2O + NAD(1-) -> L-glutamate(1-) + hydron + NADH(2-)  (cytosol)
   Genes: FKEICJCK_00989

29. Glutathionylspermidine synthetase (GSPMDS), EC 6.3.1.8, 6.3.1.9
   ATP(4-) + glutathionate(1-) + spermidine(3+) -> ADP(3-) + glutathionylspermidinium(2+) + hydron + phosphate  (cytosol)
   Genes: FKEICJCK_02966

30. Glutathionylspermidine amidase (GSPMDA), EC 3.5.1.-, 3.5.1.78
   glutathionylspermidinium(2+) + H2O -> glutathionate(1-) + spermidine(3+)  (cytosol)
   Genes: FKEICJCK_02966

31. Spermidine acetyltransferase (SPMDAT1), EC 2.3.1.57
   acetyl-CoA(4-) + spermidine(3+) -> N(1)-acetylspermidinium(2+) + coenzyme A(4-) + hydron  (cytosol)
   Genes: FKEICJCK_01562

32. Spermidine acetyltransferase (N8) (SPMDAT2), EC 2.3.1.57, 2.6.1.29
   acetyl-CoA(4-) + spermidine(3+) -> coenzyme A(4-) + hydron + N(8)-acetylspermidinium(2+)  (cytosol)
   Genes: FKEICJCK_01562

33. aminopropylcadaverine synthase (APCS), EC 2.5.1, 2.5.1.16
   cadaverine(2+) + S-adenosylmethioninaminium -> 5'-S-methyl-5'-thioadenosine + hydron + aminopropylcadaverine(3+)  (cytosol)
   Genes: FKEICJCK_00114

34. succinate-semialdehyde dehydrogenase (NAD) (SSALx), EC 1.2.1.16, 1.2.1.24
   H2O + NAD(1-) + 4-oxobutanoate -> 2 hydron + NADH(2-) + succinate(2-)  (cytosol)
   Genes: FKEICJCK_01503

35. Arginine succinyltransferase (AST), EC 2.3.1.109
   L-argininium(1+) + succinyl-CoA(5-) -> coenzyme A(4-) + hydron + N(2)-(3-carboxylatopropionyl)-L-arginine(1-)  (cytosol)
   Genes: FKEICJCK_01729

36. carbamoyl-phosphate synthase (glutamine-hydrolysing) (CBPS), EC 6.3.5.5
   2 ATP(4-) + L-glutamine + H2O + hydrogencarbonate -> 2 ADP(3-) + carbamoyl phosphate(2-) + L-glutamate(1-) + 2 hydron + phosphate  (cytosol)
   Genes: FKEICJCK_00029 and FKEICJCK_00030

37. arginine decarboxylase (ARGDCpp), EC 4.1.1.19
   L-argininium(1+) + hydron -> agmatinium(2+) + CO2  (periplasm)
   Genes: FKEICJCK_02918

38. aminopeptidase (pro-gly) (AMPTASEPG)
   H2O + L-prolinylglycine zwitterion -> glycine + L-proline  (cytosol)
   Genes: FKEICJCK_02509 or FKEICJCK_00906 or FKEICJCK_04241 or FKEICJCK_00232

Genes: FKEICJCK_00239, FKEICJCK_03048, FKEICJCK_02641, FKEICJCK_01280, FKEICJCK_01503, FKEICJCK_00113, FKEICJCK_02917, FKEICJCK_04100, FKEICJCK_03142, FKEICJCK_03934, FKEICJCK_00114, FKEICJCK_03933, FKEICJCK_01729, FKEICJCK_01726, FKEICJCK_02966, FKEICJCK_00989, FKEICJCK_01562, FKEICJCK_00361, FKEICJCK_04235, FKEICJCK_00273, FKEICJCK_01730, FKEICJCK_01728, FKEICJCK_03331, FKEICJCK_03936, FKEICJCK_00029, FKEICJCK_00030, FKEICJCK_00238, FKEICJCK_02640, FKEICJCK_02918, FKEICJCK_03935, FKEICJCK_01727, FKEICJCK_01423, FKEICJCK_00152, FKEICJCK_02799, FKEICJCK_02943, FKEICJCK_00665, FKEICJCK_02509, FKEICJCK_00906, FKEICJCK_04241, FKEICJCK_00232